De Novo Triacylglycerol Biosynthesis TG(i-22:0/i-12:0/i-21:0) (SMP0042128, PW043032)

Organism: Homo sapiens
Category: Metabolic

Summary:
A triglyceride (TG, triacylglycerol, TAG, or triacylglyceride) is an ester derived from glycerol and three fatty acids. Triglycerides are the main constituents of body fat in humans and other animals, as well as vegetable fat. They are also present in the blood to enable the bidirectional transference of adipose fat and blood glucose from the liver, and are a major component of human skin oils. (Wikipedia) De novo biosynthesis of triglycerides is also known as the phosphatidic acid pathway, and it is mainly associated with the liver and adipose tissue. All membrane-localized enzymes are coloured dark green in the image. First, dihydroxyacetone phosphate (or glycerone phosphate) from glycolysis is used by the cytosolic enzyme glycerol-3-phosphate dehydrogenase [NAD(+)] to synthesize sn-glycerol 3-phosphate. Second, the mitochondrial outer membrane enzyme glycerol-3-phosphate acyltransferase esterifies an acyl-group to the sn-1 position of sn-glycerol 3-phosphate to form 1-acyl-sn-glycerol 3-phosphate (lysophosphatidic acid or LPA). The next three steps are localized to the endoplasmic reticulum membrane. The enzyme 1-acyl-sn-glycerol-3-phosphate acyltransferase converts LPA into phosphatidic acid (1,2-diacyl-sn-glycerol 3-phosphate) by esterifying an acyl-group to the sn-2 position of the glycerol backbone. Next, magnesium-dependent phosphatidate phosphatase catalyzes the conversion of phosphatidic acid into diacylglycerol. Last, the enzyme diacylglycerol O-acyltransferase synthesizes triacylglycerol from diacylglycerol and a fatty acyl-CoA.

Reactions:
1. NADH + Dihydroxyacetone phosphate + Hydrogen Ion => NAD + Glycerol 3-phosphate; enzyme: Glycerol-3-phosphate dehydrogenase [NAD(+)], cytoplasmic (GPD1)
2. Isodocosanoyl-CoA + Glycerol 3-phosphate => Coenzyme A + LPA(i-22:0/0:0); enzyme: Glycerol-3-phosphate acyltransferase 1, mitochondrial (GPAM)
3. LPA(i-22:0/0:0) + Isododecanoyl-CoA => Coenzyme A + PA(i-22:0/i-12:0); enzyme: 1-acyl-sn-glycerol-3-phosphate acyltransferase alpha (AGPAT1)
4. Water + PA(i-22:0/i-12:0) => DG(i-22:0/i-12:0/0:0) + Phosphate; enzyme: Phosphatidate phosphatase LPIN1 (LPIN1)
5. Isoheneicosanoyl-CoA + DG(i-22:0/i-12:0/0:0) => Coenzyme A + TG(i-22:0/i-12:0/i-21:0); enzyme: Diacylglycerol O-acyltransferase 1 (DGAT1)

Linked pathways:
Glycolysis via Dihydroxyacetone phosphate

Proteins:
Glycerol-3-phosphate acyltransferase 1, mitochondrial (GPAM, Q9HCL2); Glycerol-3-phosphate dehydrogenase [NAD(+)], cytoplasmic (GPD1, P21695); 1-acyl-sn-glycerol-3-phosphate acyltransferase alpha (AGPAT1, Q99943); Diacylglycerol O-acyltransferase 1 (DGAT1, O75907); Phosphatidate phosphatase LPIN1 (LPIN1, Q14693)

Metabolites:
Coenzyme A; DG(i-22:0/i-12:0/0:0); Dihydroxyacetone phosphate; Glycerol 3-phosphate; Hydrogen Ion; Isodocosanoyl-CoA; Isododecanoyl-CoA; Isoheneicosanoyl-CoA; LPA(i-22:0/0:0); NAD; NADH; PA(i-22:0/i-12:0); Phosphate; TG(i-22:0/i-12:0/i-21:0); Water

References:
PMID 18238778, PMID 21873652, PMID 16214399, PMID 8944226, PMID 24549054, PMID 7772607, PMID 14702039, PMID 17974005